Cardiolipin Biosynthesis CL(8:0/14:0/i-19:0/20:0) (SMP0230469)

Organism: Homo sapiens
Category: Metabolite Pathway / Metabolic

Description:
Cardiolipin (CL) is an important component of the inner mitochondrial membrane where it constitutes about 20% of the total lipid composition. It is essential for the optimal function of numerous enzymes that are involved in mitochondrial energy metabolism (Wikipedia). Cardiolipin biosynthesis occurs mainly in the mitochondria, but there also exists an alternative synthesis route for CDP-diacylglycerol that takes place in the endoplasmic reticulum. This second route may supplement this pathway. All membrane-localized enzymes are coloured dark green in the image. First, dihydroxyacetone phosphate (or glycerone phosphate) from glycolysis is used by the cytosolic enzyme glycerol-3-phosphate dehydrogenase [NAD(+)] to synthesize sn-glycerol 3-phosphate. Second, the mitochondrial outer membrane enzyme glycerol-3-phosphate acyltransferase esterifies an acyl-group to the sn-1 position of sn-glycerol 3-phosphate to form 1-acyl-sn-glycerol 3-phosphate (lysophosphatidic acid or LPA). Third, the enzyme 1-acyl-sn-glycerol-3-phosphate acyltransferase converts LPA into phosphatidic acid (PA or 1,2-diacyl-sn-glycerol 3-phosphate) by esterifying an acyl-group to the sn-2 position of the glycerol backbone. PA is then transferred to the inner mitochondrial membrane to continue cardiolipin synthesis. Fourth, magnesium-dependent phosphatidate cytidylyltransferase catalyzes the conversion of PA into CDP-diacylglycerol. Fifth, CDP-diacylglycerol--glycerol-3-phosphate 3-phosphatidyltransferase synthesizes phosphatidylglycerophosphate (PGP). Sixth, phosphatidylglycerophosphatase and protein-tyrosine phosphatase dephosphorylates PGP to form phosphatidylglycerol (PG). Last, cardiolipin synthase catalyzes the synthesis of cardiolipin by transferring a phosphatidyl group from a second CDP-diacylglycerol to PG. It requires a divalent metal cation cofactor.

References:
PMID 16678169, PMID 21173190, PMID 22409430, PMID 18238778, PMID 24549054, PMID 7772607, PMID 14702039, PMID 17974005